Glycine, serine, alanine, and threonine metabolism in Erysipelotrichaceae nov ERR171269
Subsystem of AGORA2 Erysipelotrichaceae nov ERR171269, a genome-scale metabolic model of Erysipelotrichaceae nov ERR171269, version 2.01. It holds 12 reactions and 28 genes.

reaction | equation | compartment | EC | gene rule | PMID
aspartate kinase, irreversible | L-aspartate + ATP → 4-Phospho-L-aspartate + ADP | cytosol | - | ERR171269.contigs.RAST.CDS.1666 or ERR171269.contigs.RAST.CDS.2045 or ERR171269.contigs.RAST.CDS.4924 | -
aspartate-semialdehyde dehydrogenase | L-Aspartate 4-semialdehyde + Nicotinamide adenine dinucleotide phosphate + hydrogenphosphate ⇌ 4-Phospho-L-aspartate + proton + Nicotinamide adenine dinucleotide phosphate - reduced | cytosol | 1.2.1.11 | ERR171269.contigs.RAST.CDS.2044 | -
Choline sulfate sulfohydrolase | Choline sulfate + Water → Choline + proton + sulfate | cytosol | 3.1.6.6 | ERR171269.contigs.RAST.CDS.2081 | -
Glycine Hydroxymethyltransferase, Reversible | L-serine + 5,6,7,8-Tetrahydrofolate ⇌ Glycine + Water + 5,10-Methylenetetrahydrofolate | cytosol | 2.1.2.1 | ERR171269.contigs.RAST.CDS.3179 | -
homoserine dehydrogenase (NADH) | L-homoserine + Nicotinamide adenine dinucleotide ⇌ L-Aspartate 4-semialdehyde + proton + Nicotinamide adenine dinucleotide - reduced | cytosol | 1.1.1.3 | ERR171269.contigs.RAST.CDS.2931 or ERR171269.contigs.RAST.CDS.2046 | -
homoserine dehydrogenase (NADPH) | L-homoserine + Nicotinamide adenine dinucleotide phosphate ⇌ L-Aspartate 4-semialdehyde + proton + Nicotinamide adenine dinucleotide phosphate - reduced | cytosol | 1.1.1.3 | ERR171269.contigs.RAST.CDS.2046 or ERR171269.contigs.RAST.CDS.2931 | -
homoserine kinase | ATP + L-homoserine → ADP + proton + O-phosphonato-L-homoserine(2-) | cytosol | 2.7.1.39 | ERR171269.contigs.RAST.CDS.2048 | -
Threonine Synthase | Water + O-phosphonato-L-homoserine(2-) → hydrogenphosphate + L-threonine | cytosol | 4.2.3.1 | ERR171269.contigs.RAST.CDS.2047 | -
Threonine aldolase | L-threonine → Acetaldehyde + Glycine | cytosol | - | ERR171269.contigs.RAST.CDS.622 | -
L-Threonine Deaminase | L-threonine → 2-Oxobutanoate + Ammonium | cytosol | 4.3.1.19 | ERR171269.contigs.RAST.CDS.5050 or ERR171269.contigs.RAST.CDS.1479 | -
3-Phospho-D-glycerateNAD+ 2-oxidoreductase | 3-Phospho-D-glycerate + Nicotinamide adenine dinucleotide ⇌ 3-phosphonatooxypyruvate(3-) + proton + Nicotinamide adenine dinucleotide - reduced | cytosol | 1.1.1.95 | ERR171269.contigs.RAST.CDS.3866 or ERR171269.contigs.RAST.CDS.2521 or ERR171269.contigs.RAST.CDS.3461 or ERR171269.contigs.RAST.CDS.3852 or ERR171269.contigs.RAST.CDS.3858 or ERR171269.contigs.RAST.CDS.789 or ERR171269.contigs.RAST.CDS.3639 or ERR171269.contigs.RAST.CDS.1642 or ERR171269.contigs.RAST.CDS.3153 or ERR171269.contigs.RAST.CDS.2638 or ERR171269.contigs.RAST.CDS.2065 or ERR171269.contigs.RAST.CDS.3855 or ERR171269.contigs.RAST.CDS.3138 or ERR171269.contigs.RAST.CDS.3837 | -
Phosphoserine Transaminase | 3-phosphonatooxypyruvate(3-) + L-glutamate → 2-Oxoglutarate + O-Phospho-L-serine | cytosol | 2.6.1.52 | ERR171269.contigs.RAST.CDS.2064 | -